# Fluorobenzoate degradation - Enterobacter sp. SGAir0187
KEGG pathway lni00364
Organism: Enterobacter sp. SGAir0187 (Prokaryotes > Bacteria > Enterobacteria > Enterobacter)
Derived from the reference map by orthology, which does not show that the pathway is active here.
Class: Metabolism > Xenobiotics biodegradation and metabolism

[Reactions]
* 5-Fluoromuconolactone => 2-Maleylacetate. 5-Fluoromuconolactone + H2O <=> 2-Maleylacetate + Hydrofluoric acid (R08120, EC 3.1.1.45). Catalysed by carboxymethylenebutenolidase: CWR52_13615.
* 4-Fluoromuconolactone => 2-Maleylacetate. 4-Fluoromuconolactone + H2O <=> 2-Maleylacetate + Hydrofluoric acid (R08121, EC 3.1.1.45). Catalysed by carboxymethylenebutenolidase: CWR52_13615.
